blankName (QuantitativeBiology/ai-hackathon-humangem): Transport reactions (part 19 of 19)
Organism: Homo sapiens
4157 reactions and 563 genes.

- stearoylcarnitine [extracellular] ⇌ stearoylcarnitine [cytosol]. Transport of O-Octadecanoyl-R-Carnitine, no gene assigned.
- Na+ [cytosol] + palmitoleoyl-carnitine [cytosol] → Na+ [extracellular] + palmitoleoyl-carnitine [extracellular]. Transport of Palmitoleoyl-Carnitine, encoded by SLC22A5.
- palmitoleoyl-carnitine [extracellular] ⇌ palmitoleoyl-carnitine [cytosol]. Transport of Palmitoleoyl-Carnitine, no gene assigned.
- Na+ [cytosol] + tetradecenoylcarnitine(5) [cytosol] ⇌ Na+ [extracellular] + tetradecenoylcarnitine(5) [extracellular]. Transport of Tetradecanoyl Carnitine, Sodium Symport (EC 3.1.1.4), no gene assigned.
- tetradecenoylcarnitine(5) [extracellular] ⇌ tetradecenoylcarnitine(5) [cytosol]. Transport of Tetradecanoyl Carnitine, no gene assigned. PMID 19720082.
- 12(S)-HPETE [cytosol] + ATP [cytosol] + H2O [cytosol] → 12(S)-HPETE [extracellular] + ADP [cytosol] + H+ [cytosol] + Pi [cytosol]. Transport of 12-Hydroperoxyeicosa-5, 8, 10, 14-Tetraenoate, by FATP (EC 3.1.1.4), no gene assigned. PMID 9831619, 5555776, 23104810.
- 12(S)-HPETE [extracellular] → 12(S)-HPETE [cytosol]. Transport of 12-Hydroperoxyeicosa-5, 8, 10, 14-Tetraenoate, by Diffusion, no gene assigned. PMID 17494091, 17164132, 8593700.
- 15(S)-HPETE [cytosol] + ATP [cytosol] + H2O [cytosol] → ADP [cytosol] + H+ [cytosol] + Pi [cytosol] + 15(S)-HPETE [extracellular]. Transport of 15(S)-HPETE, Active Transport (EC 3.1.1.4), no gene assigned. PMID 23104810.
- 15(S)-HPETE [extracellular] → 15(S)-HPETE [cytosol]. Transport of 15(S)-HPETE, Diffusion, no gene assigned. PMID 17494091, 17164132, 8593700.
- 5-aminolevulinate [cytosol] + 2 H+ [cytosol] ⇌ 2 H+ [extracellular] + 5-aminolevulinate [extracellular]. Transport of 5-Amino-4-Oxopentanoate, Proton Symport (EC 3.1.1.4), encoded by SLC15A1. PMID 19789362.
- H+ [extracellular] + 5-aminolevulinate [extracellular] → 5-aminolevulinate [cytosol] + H+ [cytosol]. 5-Aminolevulinate Transport in via Proton Symport, encoded by SLC15A1 or SLC36A1. PMID 19789362.
- 11,12-EET [cytosol] + ATP [cytosol] + H2O [cytosol] → ADP [cytosol] + H+ [cytosol] + Pi [cytosol] + 11,12-EET [extracellular]. Transport of 11, 12-EET, FATP, no gene assigned. PMID 23104810.
- 11,12-EET [extracellular] → 11,12-EET [cytosol]. Transport of 11, 12-EET, Diffusion, no gene assigned. PMID 17494091, 17164132, 8593700.
- 14,15-EET [cytosol] + ATP [cytosol] + H2O [cytosol] → ADP [cytosol] + H+ [cytosol] + Pi [cytosol] + 14,15-EET [extracellular]. Transport of 14, 15-EET, Active Transport, no gene assigned. PMID 9831619, 5555776, 23104810.
- 14,15-EET [extracellular] → 14,15-EET [cytosol]. Transport of 14, 15-EET, Diffusion, no gene assigned. PMID 17494091, 17164132, 8593700.
- 12(S)-HHT [cytosol] + ATP [cytosol] + H2O [cytosol] → ADP [cytosol] + H+ [cytosol] + Pi [cytosol] + 12(S)-HHT [extracellular]. Transport of 12S-HHT, FATP, no gene assigned. PMID 24653705, 9831619, 5555776, 23104810.
- 12(S)-HHT [extracellular] → 12(S)-HHT [cytosol]. Transport of 12S-HHT by Diffusion, no gene assigned. PMID 17494091, 17164132, 8593700.
- 15(S)-HETrE [cytosol] + ATP [cytosol] + H2O [cytosol] → ADP [cytosol] + H+ [cytosol] + Pi [cytosol] + 15(S)-HETrE [extracellular]. Transport of 15-Hydroxy- (8Z, 11Z, 13E)-Eicosatrienoate, Active Transport, no gene assigned. PMID 24653705, 9831619, 5555776, 23104810.
- ATP [cytosol] + H2O [cytosol] + 15(S)-HETrE [extracellular] → 15(S)-HETrE [cytosol] + ADP [cytosol] + H+ [cytosol] + Pi [cytosol]. Transport of 15-Hydroxy- (8Z, 11Z, 13E)-Eicosatrienoate, Active, encoded by SLC27A5 or SLC27A6 or SLC27A1 or SLC27A2 or SLC27A3 or SLC27A4. PMID 16868315, 17901542, 16357361, 17495600.
- 15(S)-HEPE [cytosol] + ATP [cytosol] + H2O [cytosol] → ADP [cytosol] + H+ [cytosol] + Pi [cytosol] + 15(S)-HEPE [extracellular]. Transport of 15(S)-HEPE, Active Transport, no gene assigned. PMID 24653705, 9831619, 5555776, 23104810.
- 15(S)-HEPE [extracellular] → 15(S)-HEPE [cytosol]. Transport of 15(S)-HEPE, Diffusion, no gene assigned. PMID 17494091, 17164132, 8593700.
- 14,15-DiHETE [cytosol] + ATP [cytosol] + H2O [cytosol] → ADP [cytosol] + H+ [cytosol] + Pi [cytosol] + 14,15-DiHETE [extracellular]. Transport of 14, 15-DIHETE, Active Transport, no gene assigned. PMID 24653705, 9831619, 5555776, 23104810.
- 14,15-DiHETE [extracellular] → 14,15-DiHETE [cytosol]. Transport of 14, 15-DIHETE, Diffusion, no gene assigned. PMID 17494091, 17164132, 8593700.
- ATP [cytosol] + H2O [cytosol] + thromboxane B2 [cytosol] → ADP [cytosol] + H+ [cytosol] + Pi [cytosol] + thromboxane B2 [extracellular]. Transport of Thromboxane B2, no gene assigned. PMID 15070098.
- normetanephrine [extracellular] ⇌ normetanephrine [cytosol]. Transport of L-Normetanephrine, no gene assigned. PMID 24870542.
- 2 ATP [cytosol] + 2 H2O [cytosol] + 3 normetanephrine [cytosol] → 2 ADP [cytosol] + 2 H+ [cytosol] + 2 Pi [cytosol] + 3 normetanephrine [extracellular]. L-Normetanephrine Seceretion via Secretory Vesicle (ATP Driven), no gene assigned. PMID 21749716.
- H+ [extracellular] + N-acetylneuraminate [extracellular] → H+ [cytosol] + N-acetylneuraminate [cytosol]. N-Acetylneuraminate Proton Symport (EC 3.1.4.12), no gene assigned. PMID 21749716.
- N-acetylneuraminate [cytosol] → N-acetylneuraminate [extracellular]. N-Acetylneuraminate Export, no gene assigned. PMID 25901891.
- ATP [cytosol] + H2O [cytosol] + 1-Docosahexenoylglycerophosphocholine (Delta 4, 7, 10, 13, 16, 19), Sn1-Lpc (22:6) [cytosol] → ADP [cytosol] + H+ [cytosol] + Pi [cytosol] + 1-Docosahexenoylglycerophosphocholine (Delta 4, 7, 10, 13, 16, 19), Sn1-Lpc (22:6) [extracellular]. Transport of 1-Docosahexenoylglycerophosphocholine (Delta 4, 7, 10, 13, 16, 19), Sn1-Lpc (22:6) (EC 3.6.3.44, 3.6.3.1), encoded by ABCB4 or ATP8B1 or ATP8B2 or ABCA1 or ATP10A. PMID 9070263, 11355874, 25947375.
- 1-Docosahexenoylglycerophosphocholine (Delta 4, 7, 10, 13, 16, 19), Sn1-Lpc (22:6) [extracellular] → 1-Docosahexenoylglycerophosphocholine (Delta 4, 7, 10, 13, 16, 19), Sn1-Lpc (22:6) [cytosol]. Transport of 1-Docosahexenoylglycerophosphocholine (Delta 4, 7, 10, 13, 16, 19), Sn1-Lpc (22:6), Vescicular (EC 3.6.3.44, 3.6.3.1), no gene assigned. PMID 10856719.
- ATP [cytosol] + H2O [cytosol] + 2-Linoleoylglycerophosphocholine [cytosol] → ADP [cytosol] + H+ [cytosol] + Pi [cytosol] + 2-Linoleoylglycerophosphocholine [extracellular]. Transport of 2-Linoleoylglycerophosphocholine (EC 3.6.3.44, 3.6.3.1), encoded by ABCB4 or ATP8B1 or ATP8B2 or ABCA1 or ATP10A. PMID 9070263, 11355874, 25947375.
- 2-Linoleoylglycerophosphocholine [extracellular] → 2-Linoleoylglycerophosphocholine [cytosol]. Transport of 2-Linoleoylglycerophosphocholine, Vescicular, no gene assigned. PMID 10856719.
- ATP [cytosol] + H2O [cytosol] + 2-Oleoylglycerophosphocholine [cytosol] → ADP [cytosol] + H+ [cytosol] + Pi [cytosol] + 2-Oleoylglycerophosphocholine [extracellular]. Transport of 2-Oleoylglycerophosphocholine (EC 3.6.3.44, 3.6.3.1), encoded by ABCB4 or ATP8B1 or ATP8B2 or ABCA1 or ATP10A. PMID 9070263, 11355874, 25947375.
- 2-Oleoylglycerophosphocholine [extracellular] → 2-Oleoylglycerophosphocholine [cytosol]. Transport of 2-Oleoylglycerophosphocholine, Vescicular, no gene assigned. PMID 10856719.
- ATP [cytosol] + H2O [cytosol] + 2-Stearoylglycerophosphocholine [cytosol] → ADP [cytosol] + H+ [cytosol] + Pi [cytosol] + 2-Stearoylglycerophosphocholine [extracellular]. Transport of 2-Stearoylglycerophosphocholine (EC 3.6.3.44, 3.6.3.1), encoded by ABCB4 or ATP8B1 or ATP8B2 or ABCA1 or ATP10A. PMID 9070263, 11355874, 25947375.
- 2-Stearoylglycerophosphocholine [extracellular] → 2-Stearoylglycerophosphocholine [cytosol]. Transport of 2-Stearoylglycerophosphocholine, Vescicular, no gene assigned. PMID 10856719.
- ATP [cytosol] + H2O [cytosol] + 1-Arachidonoyl-Glycero-3-Phosphocholine [cytosol] → ADP [cytosol] + H+ [cytosol] + Pi [cytosol] + 1-Arachidonoyl-Glycero-3-Phosphocholine [extracellular]. Transport of 1-Arachidonoyl-Glycero-3-Phosphocholine (EC 3.6.3.44, 3.6.3.1), encoded by ABCB4 or ATP8B1 or ATP8B2 or ABCA1 or ATP10A. PMID 9070263, 11355874, 25947375.
- 1-Arachidonoyl-Glycero-3-Phosphocholine [extracellular] → 1-Arachidonoyl-Glycero-3-Phosphocholine [cytosol]. Transport of 1-Arachidonoyl-Glycero-3-Phosphocholine, Vescicular, no gene assigned. PMID 10856719.
- ATP [cytosol] + H2O [cytosol] + 1-Docosahexaenoylglycerophosphocholine [cytosol] → ADP [cytosol] + H+ [cytosol] + Pi [cytosol] + 1-Docosahexaenoylglycerophosphocholine [extracellular]. Transport of 1-Docosahexaenoylglycerophosphocholine (EC 3.6.3.44, 3.6.3.1), encoded by ABCB4 or ATP8B1 or ATP8B2 or ABCA1 or ATP10A. PMID 9070263, 11355874, 25947375.
- 1-Docosahexaenoylglycerophosphocholine [extracellular] → 1-Docosahexaenoylglycerophosphocholine [cytosol]. Transport of 1-Docosahexaenoylglycerophosphocholine, Vescicular, no gene assigned. PMID 10856719.
- ATP [cytosol] + H2O [cytosol] + 1-Eicosadienoylglycerophosphocholine (Delta 11,14) [cytosol] → ADP [cytosol] + H+ [cytosol] + Pi [cytosol] + 1-Eicosadienoylglycerophosphocholine (Delta 11,14) [extracellular]. Transport of 1-Eicosadienoylglycerophosphocholine (Delta 11, 14) (EC 3.6.3.44, 3.6.3.1), encoded by ABCB4 or ATP8B1 or ATP8B2 or ABCA1 or ATP10A. PMID 9070263, 11355874, 25947375.
- 1-Eicosadienoylglycerophosphocholine (Delta 11,14) [extracellular] → 1-Eicosadienoylglycerophosphocholine (Delta 11,14) [cytosol]. Transport of 1-Eicosadienoylglycerophosphocholine (Delta 11, 14), Vescicular, no gene assigned. PMID 10856719.
- ATP [cytosol] + H2O [cytosol] + 1-Eicosatrienoylglycerophosphocholine (Delta 11, 14, 17) [cytosol] → ADP [cytosol] + H+ [cytosol] + Pi [cytosol] + 1-Eicosatrienoylglycerophosphocholine (Delta 11, 14, 17) [extracellular]. Transport of 1-Eicosatrienoylglycerophosphocholine (Delta 11, 14, 17) (EC 3.6.3.44, 3.6.3.1), encoded by ABCB4 or ATP8B1 or ATP8B2 or ABCA1 or ATP10A. PMID 9070263, 11355874, 25947375.
- 1-Eicosatrienoylglycerophosphocholine (Delta 11, 14, 17) [extracellular] → 1-Eicosatrienoylglycerophosphocholine (Delta 11, 14, 17) [cytosol]. Transport of 1-Eicosatrienoylglycerophosphocholine (Delta 11, 14, 17), Vescicular, no gene assigned. PMID 10856719.
- ATP [cytosol] + H2O [cytosol] + 1-Heptadecanoylglycerophosphocholine [cytosol] → ADP [cytosol] + H+ [cytosol] + Pi [cytosol] + 1-Heptadecanoylglycerophosphocholine [extracellular]. Transport of 1-Heptadecanoylglycerophosphocholine (EC 3.6.3.44, 3.6.3.1), encoded by ABCB4 or ATP8B1 or ATP8B2 or ABCA1 or ATP10A. PMID 9070263, 11355874, 25947375.
- 1-Heptadecanoylglycerophosphocholine [extracellular] → 1-Heptadecanoylglycerophosphocholine [cytosol]. Transport of 1-Heptadecanoylglycerophosphocholine, Vescicular, no gene assigned. PMID 10856719.
- ATP [cytosol] + H2O [cytosol] + 1-Linoleoylglycerophosphocholine (Delta 9,12) [cytosol] → ADP [cytosol] + H+ [cytosol] + Pi [cytosol] + 1-Linoleoylglycerophosphocholine (Delta 9,12) [extracellular]. Transport of 1-Linoleoylglycerophosphocholine (Delta 9, 12) (EC 3.6.3.44, 3.6.3.1), encoded by ABCB4 or ATP8B1 or ATP8B2 or ABCA1 or ATP10A. PMID 9070263, 11355874, 25947375.
- 1-Linoleoylglycerophosphocholine (Delta 9,12) [extracellular] → 1-Linoleoylglycerophosphocholine (Delta 9,12) [cytosol]. Transport of 1-Linoleoylglycerophosphocholine (Delta 9, 12), Vescicular (EC 3.6.3.44, 3.6.3.1), no gene assigned. PMID 10856719.
- ATP [cytosol] + H2O [cytosol] + 1-Myristoylglycerophosphocholine [cytosol] → ADP [cytosol] + H+ [cytosol] + Pi [cytosol] + 1-Myristoylglycerophosphocholine [extracellular]. Transport of 1-Myristoylglycerophosphocholine (EC 3.6.3.44, 3.6.3.1), encoded by ABCB4 or ATP8B1 or ATP8B2 or ABCA1 or ATP10A. PMID 9070263, 11355874, 25947375.
- 1-Myristoylglycerophosphocholine [extracellular] → 1-Myristoylglycerophosphocholine [cytosol]. Transport of 1-Myristoylglycerophosphocholine, Vescicular, no gene assigned. PMID 10856719.
- ATP [cytosol] + H2O [cytosol] + 1-Pentadecanoylglycerophosphocholine, Sn1-Lpc (15:0) [cytosol] → ADP [cytosol] + H+ [cytosol] + Pi [cytosol] + 1-Pentadecanoylglycerophosphocholine, Sn1-Lpc (15:0) [extracellular]. Transport of 1-Pentadecanoylglycerophosphocholine, Sn1-Lpc (15:0) (EC 3.6.3.44, 3.6.3.1), encoded by ABCB4 or ATP8B1 or ATP8B2 or ABCA1 or ATP10A. PMID 9070263, 11355874, 25947375.
- 1-Pentadecanoylglycerophosphocholine, Sn1-Lpc (15:0) [extracellular] → 1-Pentadecanoylglycerophosphocholine, Sn1-Lpc (15:0) [cytosol]. Transport of 1-Pentadecanoylglycerophosphocholine, Sn1-Lpc (15:0), Vescicular, no gene assigned. PMID 10856719.
- ATP [cytosol] + H2O [cytosol] + 1-Octadeca-Trienoylglycerophosphocholine, Sn1-Lpc (18:3, Delta 9, 12, 15) [cytosol] → ADP [cytosol] + H+ [cytosol] + Pi [cytosol] + 1-Octadeca-Trienoylglycerophosphocholine, Sn1-Lpc (18:3, Delta 9, 12, 15) [extracellular]. Transport of 1-Octadeca-Trienoylglycerophosphocholine, Sn1-Lpc (18:3, Delta 9, 12, 15) (EC 3.6.3.44, 3.6.3.1), encoded by ABCB4 or ATP8B1 or ATP8B2 or ABCA1 or ATP10A. PMID 9070263, 11355874, 25947375.
- 1-Octadeca-Trienoylglycerophosphocholine, Sn1-Lpc (18:3, Delta 9, 12, 15) [extracellular] → 1-Octadeca-Trienoylglycerophosphocholine, Sn1-Lpc (18:3, Delta 9, 12, 15) [cytosol]. Transport of 1-Octadeca-Trienoylglycerophosphocholine, Sn1-Lpc (18:3, Delta 9, 12, 15), Vescicular, no gene assigned. PMID 10856719.
- ATP [cytosol] + H2O [cytosol] + 1-Octadeca-Trienoylglycerophosphocholine, Sn1-Lpc (18:3, Delta 6, 9, 12) [cytosol] → ADP [cytosol] + H+ [cytosol] + Pi [cytosol] + 1-Octadeca-Trienoylglycerophosphocholine, Sn1-Lpc (18:3, Delta 6, 9, 12) [extracellular]. Transport of 1-Octadeca-Trienoylglycerophosphocholine, Sn1-Lpc (18:3, Delta 6, 9, 12) (EC 3.6.3.44, 3.6.3.1), encoded by ABCB4 or ATP8B1 or ATP8B2 or ABCA1 or ATP10A. PMID 9070263, 11355874, 25947375.
- 1-Octadeca-Trienoylglycerophosphocholine, Sn1-Lpc (18:3, Delta 6, 9, 12) [extracellular] → 1-Octadeca-Trienoylglycerophosphocholine, Sn1-Lpc (18:3, Delta 6, 9, 12) [cytosol]. Transport of 1-Octadeca-Trienoylglycerophosphocholine, Sn1-Lpc (18:3, Delta 6, 9, 12), Vescicular, no gene assigned. PMID 10856719.
- ATP [cytosol] + H2O [cytosol] + 1-Nonadecanoylglycerophosphocholine, Sn1-Lpc (19:0) [cytosol] → ADP [cytosol] + H+ [cytosol] + Pi [cytosol] + 1-Nonadecanoylglycerophosphocholine, Sn1-Lpc (19:0) [extracellular]. Transport of 1-NoNADecanoylglycerophosphocholine, Sn1-Lpc (19:0) (EC 3.6.3.44, 3.6.3.1), encoded by ABCB4 or ATP8B1 or ATP8B2 or ABCA1 or ATP10A. PMID 9070263, 11355874, 25947375.
- 1-Nonadecanoylglycerophosphocholine, Sn1-Lpc (19:0) [extracellular] → 1-Nonadecanoylglycerophosphocholine, Sn1-Lpc (19:0) [cytosol]. Transport of 1-NoNADecanoylglycerophosphocholine, Sn1-Lpc (19:0), Vescicular (EC 3.6.3.44, 3.6.3.1), no gene assigned. PMID 10856719.
- ATP [cytosol] + H2O [cytosol] + 1-Eicosenoylglycerophosphocholine (Delta 11) ,Sn1-Lpc (20:1) [cytosol] → ADP [cytosol] + H+ [cytosol] + Pi [cytosol] + 1-Eicosenoylglycerophosphocholine (Delta 11) ,Sn1-Lpc (20:1) [extracellular]. Transport of 1-Eicosenoylglycerophosphocholine (Delta 11) , Sn1-Lpc (20:1) (EC 3.6.3.44, 3.6.3.1), encoded by ABCB4 or ATP8B1 or ATP8B2 or ABCA1 or ATP10A. PMID 9070263, 11355874, 25947375.
- 1-Eicosenoylglycerophosphocholine (Delta 11) ,Sn1-Lpc (20:1) [extracellular] → 1-Eicosenoylglycerophosphocholine (Delta 11) ,Sn1-Lpc (20:1) [cytosol]. Transport of 1-Eicosenoylglycerophosphocholine (Delta 11) , Sn1-Lpc (20:1), Vescicular (EC 3.6.3.44, 3.6.3.1), no gene assigned. PMID 10856719.
- ATP [cytosol] + H2O [cytosol] + 1-Dihomo-Linolenoylglycerophosphocholine (20:3, Delta 8, 11, 14), Lysopc A C20:3 [cytosol] → ADP [cytosol] + H+ [cytosol] + Pi [cytosol] + 1-Dihomo-Linolenoylglycerophosphocholine (20:3, Delta 8, 11, 14), Lysopc A C20:3 [extracellular]. Transport of 1-Dihomo-Linolenoylglycerophosphocholine (20:3, Delta 8, 11, 14), Lysopc A C20:3 (EC 3.6.3.44, 3.6.3.1), encoded by ABCB4 or ATP8B1 or ATP8B2 or ABCA1 or ATP10A. PMID 9070263, 11355874, 25947375.
- 1-Dihomo-Linolenoylglycerophosphocholine (20:3, Delta 8, 11, 14), Lysopc A C20:3 [extracellular] → 1-Dihomo-Linolenoylglycerophosphocholine (20:3, Delta 8, 11, 14), Lysopc A C20:3 [cytosol]. Transport of 1-Dihomo-Linolenoylglycerophosphocholine (20:3, Delta 8, 11, 14), Lysopc A C20:3, Vescicular (EC 3.6.3.44, 3.6.3.1), no gene assigned. PMID 10856719.
- ATP [cytosol] + H2O [cytosol] + 1-Eicosatetraenoylglycerophosphocholine (Delta 8, 11, 14, 17), Sn1-Lpc (20:4) [cytosol] → ADP [cytosol] + H+ [cytosol] + Pi [cytosol] + 1-Eicosatetraenoylglycerophosphocholine (Delta 8, 11, 14, 17), Sn1-Lpc (20:4) [extracellular]. Transport of 1-Eicosatetraenoylglycerophosphocholine (Delta 8, 11, 14, 17), Sn1-Lpc (20:4) (EC 3.6.3.44, 3.6.3.1), encoded by ABCB4 or ATP8B1 or ATP8B2 or ABCA1 or ATP10A. PMID 9070263, 11355874, 25947375.
- 1-Eicosatetraenoylglycerophosphocholine (Delta 8, 11, 14, 17), Sn1-Lpc (20:4) [extracellular] → 1-Eicosatetraenoylglycerophosphocholine (Delta 8, 11, 14, 17), Sn1-Lpc (20:4) [cytosol]. Transport of 1-Eicosatetraenoylglycerophosphocholine (Delta 8, 11, 14, 17), Sn1-Lpc (20:4), Vescicular (EC 3.6.3.44, 3.6.3.1), no gene assigned. PMID 10856719.
- ATP [cytosol] + H2O [cytosol] + 1-Eicosapentenoylglycerophosphocholine (Delta 5, 8, 11, 14, 17), Sn1-Lpc (20:5) [cytosol] → ADP [cytosol] + H+ [cytosol] + Pi [cytosol] + 1-Eicosapentenoylglycerophosphocholine (Delta 5, 8, 11, 14, 17), Sn1-Lpc (20:5) [extracellular]. Transport of 1-Eicosapentenoylglycerophosphocholine (Delta 5, 8, 11, 14, 17), Sn1-Lpc (20:5) (EC 3.6.3.44, 3.6.3.1), encoded by ABCB4 or ATP8B1 or ATP8B2 or ABCA1 or ATP10A. PMID 9070263, 11355874, 25947375.
- 1-Eicosapentenoylglycerophosphocholine (Delta 5, 8, 11, 14, 17), Sn1-Lpc (20:5) [extracellular] → 1-Eicosapentenoylglycerophosphocholine (Delta 5, 8, 11, 14, 17), Sn1-Lpc (20:5) [cytosol]. Transport of 1-Eicosapentenoylglycerophosphocholine (Delta 5, 8, 11, 14, 17), Sn1-Lpc (20:5), Vescicular (EC 3.6.3.44, 3.6.3.1), no gene assigned. PMID 10856719.
- ATP [cytosol] + H2O [cytosol] + 1-Docosatetraenoylglycerophosphocholine (Delta 7, 10, 13, 16), Sn1-Lpc (22:4) [cytosol] → ADP [cytosol] + H+ [cytosol] + Pi [cytosol] + 1-Docosatetraenoylglycerophosphocholine (Delta 7, 10, 13, 16), Sn1-Lpc (22:4) [extracellular]. Transport of 1-Docosatetraenoylglycerophosphocholine (Delta 7, 10, 13, 16), Sn1-Lpc (22:4) (EC 3.6.3.44, 3.6.3.1), encoded by ABCB4 or ATP8B1 or ATP8B2 or ABCA1 or ATP10A. PMID 9070263, 11355874, 25947375.
- 1-Docosatetraenoylglycerophosphocholine (Delta 7, 10, 13, 16), Sn1-Lpc (22:4) [extracellular] → 1-Docosatetraenoylglycerophosphocholine (Delta 7, 10, 13, 16), Sn1-Lpc (22:4) [cytosol]. Transport of 1-Docosatetraenoylglycerophosphocholine (Delta 7, 10, 13, 16), Sn1-Lpc (22:4), Vescicular (EC 3.6.3.44, 3.6.3.1), no gene assigned. PMID 10856719.
- ATP [cytosol] + H2O [cytosol] + 1-Docosapentenoylglycerophosphocholine (Delta 7, 10, 13, 16, 19), Sn1-Lpc (22:5)-W3 [cytosol] → ADP [cytosol] + H+ [cytosol] + Pi [cytosol] + 1-Docosapentenoylglycerophosphocholine (Delta 7, 10, 13, 16, 19), Sn1-Lpc (22:5)-W3 [extracellular]. Transport of 1-Docosapentenoylglycerophosphocholine (Delta 7, 10, 13, 16, 19), Sn1-Lpc (22:5)-W3 (EC 3.6.3.44, 3.6.3.1), encoded by ABCB4 or ATP8B1 or ATP8B2 or ABCA1 or ATP10A. PMID 9070263, 11355874, 25947375.
- 1-Docosapentenoylglycerophosphocholine (Delta 7, 10, 13, 16, 19), Sn1-Lpc (22:5)-W3 [extracellular] → 1-Docosapentenoylglycerophosphocholine (Delta 7, 10, 13, 16, 19), Sn1-Lpc (22:5)-W3 [cytosol]. Transport of 1-Docosapentenoylglycerophosphocholine (Delta 7, 10, 13, 16, 19), Sn1-Lpc (22:5)-W3, Vescicular (EC 3.6.3.44, 3.6.3.1), no gene assigned. PMID 10856719.
- ATP [cytosol] + H2O [cytosol] + 1-Docosapentenoylglycerophosphocholine (Delta 4, 7, 10, 13, 16), Sn1-Lpc (22:5)-W6 [cytosol] → ADP [cytosol] + H+ [cytosol] + Pi [cytosol] + 1-Docosapentenoylglycerophosphocholine (Delta 4, 7, 10, 13, 16), Sn1-Lpc (22:5)-W6 [extracellular]. Transport of 1-Docosapentenoylglycerophosphocholine (Delta 4, 7, 10, 13, 16), Sn1-Lpc (22:5)-W6 (EC 3.6.3.44, 3.6.3.1), encoded by ABCB4 or ATP8B1 or ATP8B2 or ABCA1 or ATP10A. PMID 9070263, 11355874, 25947375.
- 1-Docosapentenoylglycerophosphocholine (Delta 4, 7, 10, 13, 16), Sn1-Lpc (22:5)-W6 [extracellular] → 1-Docosapentenoylglycerophosphocholine (Delta 4, 7, 10, 13, 16), Sn1-Lpc (22:5)-W6 [cytosol]. Transport of 1-Docosapentenoylglycerophosphocholine (Delta 4, 7, 10, 13, 16), Sn1-Lpc (22:5)-W6, Vescicular (EC 3.6.3.44, 3.6.3.1), no gene assigned. PMID 10856719.
- ATP [cytosol] + H2O [cytosol] + 1-Lignocericylglycerophosphocholine (24:0), Lysopc A C24 [cytosol] → ADP [cytosol] + H+ [cytosol] + Pi [cytosol] + 1-Lignocericylglycerophosphocholine (24:0), Lysopc A C24 [extracellular]. Transport of 1-Lignocericylglycerophosphocholine (24:0), Lysopc A C24 (EC 3.6.3.44, 3.6.3.1), encoded by ABCB4 or ATP8B1 or ATP8B2 or ABCA1 or ATP10A. PMID 9070263, 11355874, 25947375.
- 1-Lignocericylglycerophosphocholine (24:0), Lysopc A C24 [extracellular] → 1-Lignocericylglycerophosphocholine (24:0), Lysopc A C24 [cytosol]. Transport of 1-Lignocericylglycerophosphocholine (24:0), Lysopc A C24, Vescicular (EC 3.6.3.44, 3.6.3.1), no gene assigned. PMID 10856719.
- ATP [cytosol] + H2O [cytosol] + 1-Oleoylglycerophosphocholine (Delta 9) [cytosol] → ADP [cytosol] + H+ [cytosol] + Pi [cytosol] + 1-Oleoylglycerophosphocholine (Delta 9) [extracellular]. Transport of 1-Oleoylglycerophosphocholine (Delta 9) (EC 3.6.3.44, 3.6.3.1), encoded by ABCB4 or ATP8B1 or ATP8B2 or ABCA1 or ATP10A. PMID 9070263, 11355874, 25947375.
- 1-Oleoylglycerophosphocholine (Delta 9) [extracellular] → 1-Oleoylglycerophosphocholine (Delta 9) [cytosol]. Transport of 1-Oleoylglycerophosphocholine (Delta 9), Vescicular (EC 3.6.3.44, 3.6.3.1), no gene assigned. PMID 10856719.
- ATP [cytosol] + H2O [cytosol] + 1-Palmitoleoylglycerophosphocholine (Delta 9) [cytosol] → ADP [cytosol] + H+ [cytosol] + Pi [cytosol] + 1-Palmitoleoylglycerophosphocholine (Delta 9) [extracellular]. Transport of 1-Palmitoleoylglycerophosphocholine (Delta 9) (EC 3.6.3.44, 3.6.3.1), encoded by ABCB4 or ATP8B1 or ATP8B2 or ABCA1 or ATP10A. PMID 9070263, 11355874, 25947375.
- 1-Palmitoleoylglycerophosphocholine (Delta 9) [extracellular] → 1-Palmitoleoylglycerophosphocholine (Delta 9) [cytosol]. Transport of 1-Palmitoleoylglycerophosphocholine (Delta 9), Vescicular (EC 3.6.3.44, 3.6.3.1), no gene assigned. PMID 10856719.
- ATP [cytosol] + H2O [cytosol] + 1-Stearoylglycerophosphocholine [cytosol] → ADP [cytosol] + H+ [cytosol] + Pi [cytosol] + 1-Stearoylglycerophosphocholine [extracellular]. Transport of 1-Stearoylglycerophosphocholine (EC 3.6.3.44, 3.6.3.1), encoded by ABCB4 or ATP8B1 or ATP8B2 or ABCA1 or ATP10A. PMID 9070263, 11355874, 25947375.
- 1-Stearoylglycerophosphocholine [extracellular] → 1-Stearoylglycerophosphocholine [cytosol]. Transport of 1-Stearoylglycerophosphocholine, Vescicular (EC 3.6.3.44, 3.6.3.1), no gene assigned. PMID 10856719.
- ATP [cytosol] + H2O [cytosol] + 1-Didecanoylglycerophosphoethanolamine (C12:0 Pe) [cytosol] → ADP [cytosol] + H+ [cytosol] + Pi [cytosol] + 1-Didecanoylglycerophosphoethanolamine (C12:0 Pe) [extracellular]. Transport of 1-Didecanoylglycerophosphoethanolamine (C12:0 Pe) (EC 3.6.3.1), encoded by ATP11A or ATP11C. PMID 25947375.
- 1-Didecanoylglycerophosphoethanolamine (C12:0 Pe) [extracellular] → 1-Didecanoylglycerophosphoethanolamine (C12:0 Pe) [cytosol]. Transport of 1-Didecanoylglycerophosphoethanolamine (C12:0 Pe), Vescicular (EC 3.6.3.44, 3.6.3.1), no gene assigned. PMID 10856719.
- ATP [cytosol] + H2O [cytosol] + 1-Tridecanoylglycerophosphoethanolamine (C13:0 Pe) [cytosol] → ADP [cytosol] + H+ [cytosol] + Pi [cytosol] + 1-Tridecanoylglycerophosphoethanolamine (C13:0 Pe) [extracellular]. Transport of 1-Tridecanoylglycerophosphoethanolamine (C13:0 Pe) (EC 3.6.3.1), encoded by ATP11A or ATP11C. PMID 25947375.
- 1-Tridecanoylglycerophosphoethanolamine (C13:0 Pe) [extracellular] → 1-Tridecanoylglycerophosphoethanolamine (C13:0 Pe) [cytosol]. Transport of 1-Tridecanoylglycerophosphoethanolamine (C13:0 Pe), Vescicular (EC 3.6.3.44, 3.6.3.1), no gene assigned. PMID 10856719.
- ATP [cytosol] + H2O [cytosol] + 1-Myristoylglycerophosphoethanolamine (C14:0 Pe) [cytosol] → ADP [cytosol] + H+ [cytosol] + Pi [cytosol] + 1-Myristoylglycerophosphoethanolamine (C14:0 Pe) [extracellular]. Transport of 1-Myristoylglycerophosphoethanolamine (C14:0 Pe) (EC 3.6.3.1), encoded by ATP11A or ATP11C. PMID 25947375.
- 1-Myristoylglycerophosphoethanolamine (C14:0 Pe) [extracellular] → 1-Myristoylglycerophosphoethanolamine (C14:0 Pe) [cytosol]. Transport of 1-Myristoylglycerophosphoethanolamine (C14:0 Pe), Vescicular (EC 3.6.3.44, 3.6.3.1), no gene assigned. PMID 10856719.
- ATP [cytosol] + H2O [cytosol] + 1-Pentadecanoylglycerophosphoethanolamine (C15:0 Pe) [cytosol] → ADP [cytosol] + H+ [cytosol] + Pi [cytosol] + 1-Pentadecanoylglycerophosphoethanolamine (C15:0 Pe) [extracellular]. Transport of 1-Pentadecanoylglycerophosphoethanolamine (C15:0 Pe) (EC 3.6.3.1), encoded by ATP11A or ATP11C. PMID 25947375.
- 1-Pentadecanoylglycerophosphoethanolamine (C15:0 Pe) [extracellular] → 1-Pentadecanoylglycerophosphoethanolamine (C15:0 Pe) [cytosol]. Transport of 1-Pentadecanoylglycerophosphoethanolamine (C15:0 Pe), Vescicular (EC 3.6.3.44, 3.6.3.1), no gene assigned. PMID 10856719.
- ATP [cytosol] + H2O [cytosol] + 1-Hexadecenoylglycerophosphoethanolamine (C16:1 Pe, Delta 9) [cytosol] → ADP [cytosol] + H+ [cytosol] + Pi [cytosol] + 1-Hexadecenoylglycerophosphoethanolamine (C16:1 Pe, Delta 9) [extracellular]. Transport of 1-Hexadecenoylglycerophosphoethanolamine (C16:1 Pe, Delta 9) (EC 3.6.3.1), encoded by ATP11A or ATP11C. PMID 25947375.
- 1-Hexadecenoylglycerophosphoethanolamine (C16:1 Pe, Delta 9) [extracellular] → 1-Hexadecenoylglycerophosphoethanolamine (C16:1 Pe, Delta 9) [cytosol]. Transport of 1-Hexadecenoylglycerophosphoethanolamine (C16:1 Pe, Delta 9), Vescicular (EC 3.6.3.44, 3.6.3.1), no gene assigned. PMID 10856719.
- ATP [cytosol] + H2O [cytosol] + 1-Heptadecanoylglycerophosphoethanolamine (C17:0 Pe) [cytosol] → ADP [cytosol] + H+ [cytosol] + Pi [cytosol] + 1-Heptadecanoylglycerophosphoethanolamine (C17:0 Pe) [extracellular]. Transport of 1-Heptadecanoylglycerophosphoethanolamine (C17:0 Pe) (EC 3.6.3.1), encoded by ATP11A or ATP11C. PMID 25947375.
- 1-Heptadecanoylglycerophosphoethanolamine (C17:0 Pe) [extracellular] → 1-Heptadecanoylglycerophosphoethanolamine (C17:0 Pe) [cytosol]. Transport of 1-Heptadecanoylglycerophosphoethanolamine (C17:0 Pe), Vescicular (EC 3.6.3.44, 3.6.3.1), no gene assigned. PMID 10856719.
- ATP [cytosol] + H2O [cytosol] + 1-Eicosatrienoylglycerophosphoethanolamine (Delta 11, 14, 17), Lpe (20:3) [cytosol] → ADP [cytosol] + H+ [cytosol] + Pi [cytosol] + 1-Eicosatrienoylglycerophosphoethanolamine (Delta 11, 14, 17), Lpe (20:3) [extracellular]. 1-Eicosatrienoylglycerophosphoethanolamine (Delta 11, 14, 17), Lpe (20:3) (EC 3.6.3.1), encoded by ATP11A or ATP11C. PMID 25947375.
- 1-Eicosatrienoylglycerophosphoethanolamine (Delta 11, 14, 17), Lpe (20:3) [extracellular] → 1-Eicosatrienoylglycerophosphoethanolamine (Delta 11, 14, 17), Lpe (20:3) [cytosol]. 1-Eicosatrienoylglycerophosphoethanolamine (Delta 11, 14, 17), Lpe (20:3), Vescicular (EC 3.6.3.44, 3.6.3.1), no gene assigned. PMID 10856719.
- ATP [cytosol] + H2O [cytosol] + 1-Docosahexenoylglyceroethanolamine (Delta 4, 7, 10, 13, 16, 19), Lpe (22:6) [cytosol] → ADP [cytosol] + H+ [cytosol] + Pi [cytosol] + 1-Docosahexenoylglyceroethanolamine (Delta 4, 7, 10, 13, 16, 19), Lpe (22:6) [extracellular]. Transport of 1-Docosahexenoylglyceroethanolamine (Delta 4, 7, 10, 13, 16, 19), Lpe (22:6) (EC 3.6.3.1), encoded by ATP11A or ATP11C. PMID 25947375.
- 1-Docosahexenoylglyceroethanolamine (Delta 4, 7, 10, 13, 16, 19), Lpe (22:6) [extracellular] → 1-Docosahexenoylglyceroethanolamine (Delta 4, 7, 10, 13, 16, 19), Lpe (22:6) [cytosol]. Transport of 1-Docosahexenoylglyceroethanolamine (Delta 4, 7, 10, 13, 16, 19), Lpe (22:6), Vescicular (EC 3.6.3.44, 3.6.3.1), no gene assigned. PMID 10856719.
- ATP [cytosol] + H2O [cytosol] + 2-Linoleoylglycerophosphoethanolamine [cytosol] → ADP [cytosol] + H+ [cytosol] + Pi [cytosol] + 2-Linoleoylglycerophosphoethanolamine [extracellular]. Transport of 2-Linoleoylglycerophosphoethanolamine (EC 3.6.3.1), encoded by ATP11A or ATP11C. PMID 25947375.
- 2-Linoleoylglycerophosphoethanolamine [extracellular] → 2-Linoleoylglycerophosphoethanolamine [cytosol]. Transport of 2-Linoleoylglycerophosphoethanolamine, Vescicular (EC 3.6.3.44, 3.6.3.1), no gene assigned. PMID 10856719.
- ATP [cytosol] + H2O [cytosol] + 1-Arachidonoyl-Sn-Glycero-3-Phosphoethanolamine [cytosol] → ADP [cytosol] + H+ [cytosol] + Pi [cytosol] + 1-Arachidonoyl-Sn-Glycero-3-Phosphoethanolamine [extracellular]. Transport of 1-Arachidonoyl-Sn-Glycero-3-Phosphoethanolamine (EC 3.6.3.1), encoded by ATP11A or ATP11C. PMID 25947375.
- 1-Arachidonoyl-Sn-Glycero-3-Phosphoethanolamine [extracellular] → 1-Arachidonoyl-Sn-Glycero-3-Phosphoethanolamine [cytosol]. Transport of 1-Arachidonoyl-Sn-Glycero-3-Phosphoethanolamine, Vescicular (EC 3.6.3.44, 3.6.3.1), no gene assigned. PMID 10856719.
- ATP [cytosol] + H2O [cytosol] + 1-Dihomo-Linolenoylglycerophosphoethanolamine (20:3, Delta 8, 11, 14) [cytosol] → ADP [cytosol] + H+ [cytosol] + Pi [cytosol] + 1-Dihomo-Linolenoylglycerophosphoethanolamine (20:3, Delta 8, 11, 14) [extracellular]. Transport of 1-Dihomo-Linolenoylglycerophosphoethanolamine (20:3, Delta 8, 11, 14) (EC 3.6.3.1), encoded by ATP11A or ATP11C. PMID 25947375.
- 1-Dihomo-Linolenoylglycerophosphoethanolamine (20:3, Delta 8, 11, 14) [extracellular] → 1-Dihomo-Linolenoylglycerophosphoethanolamine (20:3, Delta 8, 11, 14) [cytosol]. Transport of 1-Dihomo-Linolenoylglycerophosphoethanolamine (20:3, Delta 8, 11, 14), Vescicular (EC 3.6.3.44, 3.6.3.1), no gene assigned. PMID 10856719.
- ATP [cytosol] + H2O [cytosol] + 1-Linoleoylglycerophosphoethanolamine (Delta 9,12) [cytosol] → ADP [cytosol] + H+ [cytosol] + Pi [cytosol] + 1-Linoleoylglycerophosphoethanolamine (Delta 9,12) [extracellular]. Transport of 1-Linoleoylglycerophosphoethanolamine (Delta 9, 12) (EC 3.6.3.1), encoded by ATP11A or ATP11C. PMID 25947375.
- 1-Linoleoylglycerophosphoethanolamine (Delta 9,12) [extracellular] → 1-Linoleoylglycerophosphoethanolamine (Delta 9,12) [cytosol]. Transport of 1-Linoleoylglycerophosphoethanolamine (Delta 9, 12), Vescicular (EC 3.6.3.44, 3.6.3.1), no gene assigned. PMID 10856719.
- ATP [cytosol] + H2O [cytosol] + 1-Palmitoylglycerophosphoethanolamine [cytosol] → ADP [cytosol] + H+ [cytosol] + Pi [cytosol] + 1-Palmitoylglycerophosphoethanolamine [extracellular]. Transport of 1-Palmitoylglycerophosphoethanolamine (EC 3.6.3.1), encoded by ATP11A or ATP11C. PMID 25947375.
- 1-Palmitoylglycerophosphoethanolamine [extracellular] → 1-Palmitoylglycerophosphoethanolamine [cytosol]. Transport of 1-Palmitoylglycerophosphoethanolamine, Vescicular (EC 3.6.3.1), no gene assigned. PMID 10856719.
- ATP [cytosol] + H2O [cytosol] + 1-Oleoylglycerophosphoethanolamine (Delta 9) [cytosol] → ADP [cytosol] + H+ [cytosol] + Pi [cytosol] + 1-Oleoylglycerophosphoethanolamine (Delta 9) [extracellular]. Transport of 1-Oleoylglycerophosphoethanolamine (Delta 9) (EC 3.6.3.1), encoded by ATP11A or ATP11C. PMID 25947375.
- 1-Oleoylglycerophosphoethanolamine (Delta 9) [extracellular] → 1-Oleoylglycerophosphoethanolamine (Delta 9) [cytosol]. Transport of 1-Oleoylglycerophosphoethanolamine (Delta 9), Vescicular (EC 3.6.3.1), no gene assigned. PMID 10856719.
- ATP [cytosol] + H2O [cytosol] + 1-Palmitoylglycerophosphocholine [cytosol] → ADP [cytosol] + H+ [cytosol] + Pi [cytosol] + 1-Palmitoylglycerophosphocholine [extracellular]. Transport of 1-Palmitoylglycerophosphocholine (EC 3.6.3.44, 3.6.3.1), encoded by ABCB4 or ATP8B1 or ATP8B2 or ABCA1 or ATP10A. PMID 9070263, 11355874, 25947375.
- 1-Palmitoylglycerophosphocholine [extracellular] → 1-Palmitoylglycerophosphocholine [cytosol]. Transport of 1-Palmitoylglycerophosphocholine, Vescicular (EC 3.6.3.44, 3.6.3.1), no gene assigned. PMID 10856719.
- ATP [cytosol] + H2O [cytosol] + 1-Stearoylglycerophosphoethanolamine [cytosol] → ADP [cytosol] + H+ [cytosol] + Pi [cytosol] + 1-Stearoylglycerophosphoethanolamine [extracellular]. Transport of 1-Stearoylglycerophosphoethanolamine (EC 3.6.3.1), encoded by ATP11A or ATP11C. PMID 25947375.
- 1-Stearoylglycerophosphoethanolamine [extracellular] → 1-Stearoylglycerophosphoethanolamine [cytosol]. Transport of 1-Stearoylglycerophosphoethanolamine, Vescicular (EC 3.6.3.1), no gene assigned. PMID 10856719.
- methylamine [cytosol] ⇌ methylamine [extracellular]. Facilitated Diffusion via Aquaporin into Extracellular Space (EC 3.6.3.44), encoded by AQP8. PMID 15948717.
- H+ [cytosol] + methylamine [extracellular] ⇌ H+ [extracellular] + methylamine [cytosol]. Transport via Proton Antiport (Ammonium Transporter Rh Type C Or Type B) into Extracellular Space, encoded by RHBG or RHCG.
- Na+ [extracellular] + hexadecenoylcarnitine(9) [extracellular] → hexadecenoylcarnitine(9) [cytosol] + Na+ [cytosol]. Uptake via Octn2 Transporter into Extracellular Space, encoded by SLC1A5 or SLC22A5. PMID 9685390, 11306651.
- hexadecenoylcarnitine(9) [cytosol] ⇌ hexadecenoylcarnitine(9) [extracellular]. Passive Diffusion into Extracellular Space, no gene assigned. PMID 26037250.
- calcitriol [extracellular] → calcitriol [cytosol]. Transport As Vitamin D, encoded by NPC1L1 or SCARB1 or CD36.
- calcitriol [cytosol] → calcitriol [extracellular]. Assumed Passive Diffusion into Extracellular Space, no gene assigned.
- ATP [cytosol] + H2O [cytosol] + omega-muricholic acid [cytosol] → ADP [cytosol] + H+ [cytosol] + Pi [cytosol] + omega-muricholic acid [extracellular]. MAR10082, encoded by ABCB11 or ABCC3. PMID 17404808, 19498215.
- 2 Na+ [extracellular] + omega-muricholic acid [extracellular] → 2 Na+ [cytosol] + omega-muricholic acid [cytosol]. MAR10118, encoded by SLC10A1. PMID 17404808, 19498215.
- ATP [cytosol] + H2O [cytosol] + hyocholic acid [cytosol] → ADP [cytosol] + H+ [cytosol] + Pi [cytosol] + hyocholic acid [extracellular]. MAR10103, encoded by ABCB11 or ABCC3. PMID 17404808, 19498215.
- 2 Na+ [extracellular] + hyocholic acid [extracellular] → 2 Na+ [cytosol] + hyocholic acid [cytosol]. MAR10119, encoded by SLC10A1. PMID 17404808, 19498215.
- ATP [cytosol] + H2O [cytosol] + dehydrocholic acid [cytosol] → ADP [cytosol] + H+ [cytosol] + Pi [cytosol] + dehydrocholic acid [extracellular]. MAR10110, encoded by ABCB11 or ABCC3. PMID 17404808, 19498215.
- 2 Na+ [extracellular] + dehydrocholic acid [extracellular] → 2 Na+ [cytosol] + dehydrocholic acid [cytosol]. MAR10120, encoded by SLC10A1. PMID 17404808, 19498215.
- ATP [cytosol] + H2O [cytosol] + tauro-hyodeoxycholic acid [cytosol] → ADP [cytosol] + H+ [cytosol] + Pi [cytosol] + tauro-hyodeoxycholic acid [extracellular]. MAR10125, encoded by ABCB11 or ABCC3. PMID 17404808, 19498215.
- 2 Na+ [extracellular] + tauro-hyodeoxycholic acid [extracellular] → 2 Na+ [cytosol] + tauro-hyodeoxycholic acid [cytosol]. MAR10127, encoded by SLC10A1. PMID 17404808, 19498215.